gapfilled_cpd00037_c0 (C-CoMP-STC/GEM-mit1002): Synthesis and degradation of ketone bodies
Organism: an organism or community that the file does not name
3 reactions and 4 genes.
The model file names no subsystems; reactions are grouped by the subsystem or pathway that their identifiers have in BiGG, VMH, KEGG or MetaCyc, so a group may be only a fragment of its pathway.

- NAD + (R)-3-Hydroxybutanoate ⇌ NADH + H+ + Acetoacetate in the cytosol. (R)-3-Hydroxybutanoate:NAD+ oxidoreductase (EC 1.1.1.30), encoded by 1395.
- Succinyl-CoA + Acetoacetate ⇌ Succinate + Acetoacetyl-CoA in the cytosol. succinyl-CoA:acetoacetate CoA-transferase (EC 2.8.3.5), encoded by 1922 or 1921.
- HMG-CoA ⇌ Acetyl-CoA + Acetoacetate in the cytosol. (S)-3-hydroxy-3-methylglutaryl-CoA acetoacetate-lyase (acetyl-CoA-forming) (EC 4.1.3.4), encoded by 1601.

Genes: 1922, 1921, 1395, 1601